Pathway: Metabolic pathways - Oxynema aestuarii (part 1 of 6)
KEGG pathway oxy01100
Organism: Oxynema aestuarii (Prokaryotes > Bacteria > Cyanobacteriota > Oxynema)
Genes are placed on KEGG's reference pathway by orthology. The organism may not use every step.
Class: Pathway map

Fatty acid biosynthesis, elongation (module M00083, complete in this genome)
1) Acetyl-[acyl-carrier protein] + Malonyl-[acyl-carrier protein] <=> Acetoacetyl-[acp]. Acetyl-[acyl-carrier protein] + Malonyl-[acyl-carrier protein] <=> Acetoacetyl-[acp] + CO2 + Acyl-carrier protein (R04355, EC 2.3.1.179). Catalysed by 3-oxoacyl-[acyl-carrier-protein] synthase II: fabF (HCG48_00320), HCG48_17165.
2) Acetoacetyl-[acp] <=> (3R)-3-Hydroxybutanoyl-[acyl-carrier protein]. (3R)-3-Hydroxybutanoyl-[acyl-carrier protein] + NADP+ <=> Acetoacetyl-[acp] + NADPH + H+ (R04533, EC 1.1.1.100). Catalysed by 3-oxoacyl-[acyl-carrier protein] reductase: fabG (HCG48_23065).
3) (3R)-3-Hydroxybutanoyl-[acyl-carrier protein] <=> But-2-enoyl-[acyl-carrier protein]. (3R)-3-Hydroxybutanoyl-[acyl-carrier protein] <=> But-2-enoyl-[acyl-carrier protein] + H2O (R04428, EC 4.2.1.59). Catalysed by 3-hydroxyacyl-[acyl-carrier-protein] dehydratase: fabZ (HCG48_23800).
4) But-2-enoyl-[acyl-carrier protein] <=> Butyryl-[acp]. Butyryl-[acp] + NAD+ <=> But-2-enoyl-[acyl-carrier protein] + NADH + H+ (R04429, EC 1.3.1.9). Catalysed by enoyl-[acyl-carrier protein] reductase I: fabI (HCG48_19815). Alternatively: Butyryl-[acp] + NADP+ <=> But-2-enoyl-[acyl-carrier protein] + NADPH + H+ (R04430, EC 1.3.1.10). Catalysed by enoyl-[acyl-carrier protein] reductase I: fabI.
5) Butyryl-[acp] + Malonyl-[acyl-carrier protein] <=> 3-Oxohexanoyl-[acp]. Butyryl-[acp] + Malonyl-[acyl-carrier protein] <=> 3-Oxohexanoyl-[acp] + CO2 + Acyl-carrier protein (R04952, EC 2.3.1.179). Catalysed by 3-oxoacyl-[acyl-carrier-protein] synthase II: fabF, HCG48_17165.
6) 3-Oxohexanoyl-[acp] <=> (3R)-3-Hydroxyhexanoyl-[acyl-carrier protein]. (3R)-3-Hydroxyhexanoyl-[acyl-carrier protein] + NADP+ <=> 3-Oxohexanoyl-[acp] + NADPH + H+ (R04953, EC 1.1.1.100). Catalysed by 3-oxoacyl-[acyl-carrier protein] reductase: fabG.
7) (3R)-3-Hydroxyhexanoyl-[acyl-carrier protein] <=> trans-Hex-2-enoyl-[acp]. (3R)-3-Hydroxyhexanoyl-[acyl-carrier protein] <=> trans-Hex-2-enoyl-[acp] + H2O (R04954, EC 4.2.1.59). Catalysed by 3-hydroxyacyl-[acyl-carrier-protein] dehydratase: fabZ.
8) trans-Hex-2-enoyl-[acp] <=> Hexanoyl-[acp]. Hexanoyl-[acp] + NAD+ <=> trans-Hex-2-enoyl-[acp] + NADH + H+ (R04955, EC 1.3.1.9). Catalysed by enoyl-[acyl-carrier protein] reductase I: fabI. Alternatively: Hexanoyl-[acp] + NADP+ <=> trans-Hex-2-enoyl-[acp] + NADPH + H+ (R04956, EC 1.3.1.10). Catalysed by enoyl-[acyl-carrier protein] reductase I: fabI.
9) Hexanoyl-[acp] + Malonyl-[acyl-carrier protein] <=> 3-Oxooctanoyl-[acp]. Hexanoyl-[acp] + Malonyl-[acyl-carrier protein] <=> 3-Oxooctanoyl-[acp] + CO2 + Acyl-carrier protein (R04957, EC 2.3.1.179). Catalysed by 3-oxoacyl-[acyl-carrier-protein] synthase II: fabF, HCG48_17165.
10) 3-Oxooctanoyl-[acp] <=> (3R)-3-Hydroxyoctanoyl-[acyl-carrier protein]. (3R)-3-Hydroxyoctanoyl-[acyl-carrier protein] + NADP+ <=> 3-Oxooctanoyl-[acp] + NADPH + H+ (R04536, EC 1.1.1.100). Catalysed by 3-oxoacyl-[acyl-carrier protein] reductase: fabG.
11) (3R)-3-Hydroxyoctanoyl-[acyl-carrier protein] <=> trans-Oct-2-enoyl-[acp]. (3R)-3-Hydroxyoctanoyl-[acyl-carrier protein] <=> trans-Oct-2-enoyl-[acp] + H2O (R04537, EC 4.2.1.59). Catalysed by 3-hydroxyacyl-[acyl-carrier-protein] dehydratase: fabZ.
12) trans-Oct-2-enoyl-[acp] <=> Octanoyl-[acp]. Octanoyl-[acp] + NAD+ <=> trans-Oct-2-enoyl-[acp] + NADH + H+ (R04958, EC 1.3.1.9). Catalysed by enoyl-[acyl-carrier protein] reductase I: fabI. Alternatively: Octanoyl-[acp] + NADP+ <=> trans-Oct-2-enoyl-[acp] + NADPH + H+ (R04959, EC 1.3.1.10). Catalysed by enoyl-[acyl-carrier protein] reductase I: fabI.
13) Octanoyl-[acp] + Malonyl-[acyl-carrier protein] <=> 3-Oxodecanoyl-[acp]. Octanoyl-[acp] + Malonyl-[acyl-carrier protein] <=> 3-Oxodecanoyl-[acp] + CO2 + Acyl-carrier protein (R04960, EC 2.3.1.179). Catalysed by 3-oxoacyl-[acyl-carrier-protein] synthase II: fabF, HCG48_17165.
14) 3-Oxodecanoyl-[acp] <=> (3R)-3-Hydroxydecanoyl-[acyl-carrier protein]. (3R)-3-Hydroxydecanoyl-[acyl-carrier protein] + NADP+ <=> 3-Oxodecanoyl-[acp] + NADPH (R04534, EC 1.1.1.100). Catalysed by 3-oxoacyl-[acyl-carrier protein] reductase: fabG.
15) (3R)-3-Hydroxydecanoyl-[acyl-carrier protein] <=> trans-Dec-2-enoyl-[acp]. (3R)-3-Hydroxydecanoyl-[acyl-carrier protein] <=> trans-Dec-2-enoyl-[acp] + H2O (R04535, EC 4.2.1.59). Catalysed by 3-hydroxyacyl-[acyl-carrier-protein] dehydratase: fabZ.
16) trans-Dec-2-enoyl-[acp] <=> Decanoyl-[acp]. Decanoyl-[acp] + NAD+ <=> trans-Dec-2-enoyl-[acp] + NADH + H+ (R04961, EC 1.3.1.9). Catalysed by enoyl-[acyl-carrier protein] reductase I: fabI. Alternatively: Decanoyl-[acp] + NADP+ <=> trans-Dec-2-enoyl-[acp] + NADPH + H+ (R04962, EC 1.3.1.10). Catalysed by enoyl-[acyl-carrier protein] reductase I: fabI.
17) Decanoyl-[acp] + Malonyl-[acyl-carrier protein] <=> 3-Oxododecanoyl-[acp]. Decanoyl-[acp] + Malonyl-[acyl-carrier protein] <=> 3-Oxododecanoyl-[acp] + CO2 + Acyl-carrier protein (R04963, EC 2.3.1.179). Catalysed by 3-oxoacyl-[acyl-carrier-protein] synthase II: fabF, HCG48_17165.
18) 3-Oxododecanoyl-[acp] <=> (3R)-3-Hydroxydodecanoyl-[acyl-carrier protein]. (3R)-3-Hydroxydodecanoyl-[acyl-carrier protein] + NADP+ <=> 3-Oxododecanoyl-[acp] + NADPH + H+ (R04964, EC 1.1.1.100). Catalysed by 3-oxoacyl-[acyl-carrier protein] reductase: fabG.
19) (3R)-3-Hydroxydodecanoyl-[acyl-carrier protein] <=> trans-Dodec-2-enoyl-[acp]. (3R)-3-Hydroxydodecanoyl-[acyl-carrier protein] <=> trans-Dodec-2-enoyl-[acp] + H2O (R04965, EC 4.2.1.59). Catalysed by 3-hydroxyacyl-[acyl-carrier-protein] dehydratase: fabZ.
20) trans-Dodec-2-enoyl-[acp] <=> Dodecanoyl-[acyl-carrier protein]. Dodecanoyl-[acyl-carrier protein] + NAD+ <=> trans-Dodec-2-enoyl-[acp] + NADH + H+ (R04724, EC 1.3.1.9). Catalysed by enoyl-[acyl-carrier protein] reductase I: fabI. Alternatively: Dodecanoyl-[acyl-carrier protein] + NADP+ <=> trans-Dodec-2-enoyl-[acp] + NADPH + H+ (R04725, EC 1.3.1.10). Catalysed by enoyl-[acyl-carrier protein] reductase I: fabI.
21) Dodecanoyl-[acyl-carrier protein] + Malonyl-[acyl-carrier protein] <=> 3-Oxotetradecanoyl-[acp]. Dodecanoyl-[acyl-carrier protein] + Malonyl-[acyl-carrier protein] <=> 3-Oxotetradecanoyl-[acp] + CO2 + Acyl-carrier protein (R04726, EC 2.3.1.179). Catalysed by 3-oxoacyl-[acyl-carrier-protein] synthase II: fabF, HCG48_17165.
22) 3-Oxotetradecanoyl-[acp] <=> (3R)-3-Hydroxytetradecanoyl-[acyl-carrier protein]. (3R)-3-Hydroxytetradecanoyl-[acyl-carrier protein] + NADP+ <=> 3-Oxotetradecanoyl-[acp] + NADPH + H+ (R04566, EC 1.1.1.100). Catalysed by 3-oxoacyl-[acyl-carrier protein] reductase: fabG.
23) (3R)-3-Hydroxytetradecanoyl-[acyl-carrier protein] <=> trans-Tetradec-2-enoyl-[acp]. (3R)-3-Hydroxytetradecanoyl-[acyl-carrier protein] <=> trans-Tetradec-2-enoyl-[acp] + H2O (R04568, EC 4.2.1.59). Catalysed by 3-hydroxyacyl-[acyl-carrier-protein] dehydratase: fabZ.
24) trans-Tetradec-2-enoyl-[acp] <=> Tetradecanoyl-[acp]. Tetradecanoyl-[acp] + NAD+ <=> trans-Tetradec-2-enoyl-[acp] + NADH + H+ (R04966, EC 1.3.1.9). Catalysed by enoyl-[acyl-carrier protein] reductase I: fabI. Alternatively: Tetradecanoyl-[acp] + NADP+ <=> trans-Tetradec-2-enoyl-[acp] + NADPH + H+ (R04967, EC 1.3.1.10). Catalysed by enoyl-[acyl-carrier protein] reductase I: fabI.
25) Tetradecanoyl-[acp] + Malonyl-[acyl-carrier protein] <=> 3-Oxohexadecanoyl-[acp]. Tetradecanoyl-[acp] + Malonyl-[acyl-carrier protein] <=> 3-Oxohexadecanoyl-[acp] + CO2 + Acyl-carrier protein (R04968, EC 2.3.1.179). Catalysed by 3-oxoacyl-[acyl-carrier-protein] synthase II: fabF, HCG48_17165.
26) 3-Oxohexadecanoyl-[acp] <=> (3R)-3-Hydroxypalmitoyl-[acyl-carrier protein]. (3R)-3-Hydroxypalmitoyl-[acyl-carrier protein] + NADP+ <=> 3-Oxohexadecanoyl-[acp] + NADPH + H+ (R04543, EC 1.1.1.100). Catalysed by 3-oxoacyl-[acyl-carrier protein] reductase: fabG.
27) (3R)-3-Hydroxypalmitoyl-[acyl-carrier protein] <=> trans-Hexadec-2-enoyl-[acp]. (3R)-3-Hydroxypalmitoyl-[acyl-carrier protein] <=> trans-Hexadec-2-enoyl-[acp] + H2O (R04544, EC 4.2.1.59). Catalysed by 3-hydroxyacyl-[acyl-carrier-protein] dehydratase: fabZ.
28) trans-Hexadec-2-enoyl-[acp] <=> Hexadecanoyl-[acp]. Hexadecanoyl-[acp] + NAD+ <=> trans-Hexadec-2-enoyl-[acp] + NADH + H+ (R04969, EC 1.3.1.9). Catalysed by enoyl-[acyl-carrier protein] reductase I: fabI. Alternatively: Hexadecanoyl-[acp] + NADP+ <=> trans-Hexadec-2-enoyl-[acp] + NADPH + H+ (R04970, EC 1.3.1.10). Catalysed by enoyl-[acyl-carrier protein] reductase I: fabI.

Reductive pentose phosphate cycle (Calvin cycle) (module M00165, complete in this genome)
1) CO2 + D-Ribulose 1,5-bisphosphate <=> 3-Phospho-D-glycerate. D-Ribulose 1,5-bisphosphate + CO2 + H2O <=> 2 3-Phospho-D-glycerate (R00024, EC 4.1.1.39). Catalysed by ribulose-bisphosphate carboxylase large chain: HCG48_09555; ribulose-bisphosphate carboxylase small chain: HCG48_09565.
2) 3-Phospho-D-glycerate <=> 3-Phospho-D-glyceroyl phosphate. ATP + 3-Phospho-D-glycerate <=> ADP + 3-Phospho-D-glyceroyl phosphate (R01512, EC 2.7.2.3). Catalysed by phosphoglycerate kinase: HCG48_01685.
3) 3-Phospho-D-glyceroyl phosphate <=> D-Glyceraldehyde 3-phosphate. D-Glyceraldehyde 3-phosphate + Orthophosphate + NAD+ <=> 3-Phospho-D-glyceroyl phosphate + NADH + H+ (R01061, EC 1.2.1.12, 1.2.1.59). Catalysed by glyceraldehyde 3-phosphate dehydrogenase (phosphorylating): gap (HCG48_12705); glyceraldehyde-3-phosphate dehydrogenase (NAD(P)+) (phosphorylating): HCG48_22255. Alternatively: D-Glyceraldehyde 3-phosphate + Orthophosphate + NADP+ <=> 3-Phospho-D-glyceroyl phosphate + NADPH + H+ (R01063, EC 1.2.1.59). Catalysed by glyceraldehyde-3-phosphate dehydrogenase (NAD(P)+) (phosphorylating): HCG48_22255.
4) D-Glyceraldehyde 3-phosphate <=> Glycerone phosphate (R01015, EC 5.3.1.1). Catalysed by triosephosphate isomerase (TIM): HCG48_14055.
5) D-Glyceraldehyde 3-phosphate + Glycerone phosphate <=> D-Fructose 1,6-bisphosphate. D-Fructose 1,6-bisphosphate <=> Glycerone phosphate + D-Glyceraldehyde 3-phosphate (R01068, EC 4.1.2.13). Catalysed by fructose-bisphosphate aldolase, class II: fba (HCG48_16940).
6) D-Fructose 1,6-bisphosphate <=> D-Fructose 6-phosphate. D-Fructose 1,6-bisphosphate + H2O <=> D-Fructose 6-phosphate + Orthophosphate (R00762, EC 3.1.3.11). Catalysed by fructose-1,6-bisphosphatase I: fbp (HCG48_18885); fructose-1,6-bisphosphatase II / sedoheptulose-1,7-bisphosphatase: glpX (HCG48_17925).
7) D-Fructose 6-phosphate + D-Glyceraldehyde 3-phosphate <=> D-Erythrose 4-phosphate + D-Xylulose 5-phosphate (R01067, EC 2.2.1.1). Catalysed by transketolase: tkt (HCG48_00315).
8) D-Erythrose 4-phosphate + Glycerone phosphate <=> Sedoheptulose 1,7-bisphosphate. Sedoheptulose 1,7-bisphosphate <=> Glycerone phosphate + D-Erythrose 4-phosphate (R01829, EC 4.1.2.13). Catalysed by fructose-bisphosphate aldolase, class II: fba.
9) From the product of step 7: D-Erythrose 4-phosphate + D-Fructose 6-phosphate <=> Sedoheptulose 7-phosphate + D-Glyceraldehyde 3-phosphate. Sedoheptulose 7-phosphate + D-Glyceraldehyde 3-phosphate <=> D-Erythrose 4-phosphate + D-Fructose 6-phosphate (R08575, EC 2.2.1.2). Catalysed by transaldolase: tal (HCG48_18890), HCG48_23175.
10) From the product of step 8: Sedoheptulose 1,7-bisphosphate <=> Sedoheptulose 7-phosphate. Sedoheptulose 1,7-bisphosphate + H2O <=> Sedoheptulose 7-phosphate + Orthophosphate (R01845, EC 3.1.3.11, 3.1.3.37). Catalysed by fructose-1,6-bisphosphatase II / sedoheptulose-1,7-bisphosphatase: glpX.
11) Sedoheptulose 7-phosphate + D-Glyceraldehyde 3-phosphate <=> D-Ribose 5-phosphate + D-Xylulose 5-phosphate (R01641, EC 2.2.1.1). Catalysed by transketolase: tkt.
12) D-Ribose 5-phosphate <=> D-Ribulose 5-phosphate (R01056, EC 5.3.1.6). Catalysed by ribose 5-phosphate isomerase A: rpiA (HCG48_07625).
13) From the product of step 11: D-Xylulose 5-phosphate <=> D-Ribulose 5-phosphate. D-Ribulose 5-phosphate <=> D-Xylulose 5-phosphate (R01529, EC 5.1.3.1). Catalysed by ribulose-phosphate 3-epimerase: HCG48_21745.
14) D-Ribulose 5-phosphate <=> D-Ribulose 1,5-bisphosphate. ATP + D-Ribulose 5-phosphate <=> ADP + D-Ribulose 1,5-bisphosphate (R01523, EC 2.7.1.19). Catalysed by phosphoribulokinase: HCG48_21880.

Tocopherol/tocotorienol biosynthesis, homogentisate + phytyl/geranylgeranyl-PP => tocopherol/tocotorienol (module M00112, complete in this genome)
1) Phytyl diphosphate + Homogentisate <=> 2-Methyl-6-phytylquinol. Phytyl diphosphate + Homogentisate <=> 2-Methyl-6-phytylquinol + Diphosphate + CO2 (R07500, EC 2.5.1.115). Catalysed by homogentisate phytyltransferase / homogentisate geranylgeranyltransferase: HCG48_01375.
2) 2-Methyl-6-phytylquinol <=> 2,3-Dimethyl-5-phytylquinol. 2-Methyl-6-phytylquinol + S-Adenosyl-L-methionine <=> 2,3-Dimethyl-5-phytylquinol + S-Adenosyl-L-homocysteine (R07501, EC 2.1.1.295). Catalysed by MPBQ/MSBQ methyltransferase: HCG48_08780.
3) 2,3-Dimethyl-5-phytylquinol <=> gamma-Tocopherol (R07502, EC 5.5.1.24). Catalysed by tocopherol cyclase: HCG48_06465.
4) gamma-Tocopherol <=> alpha-Tocopherol. S-Adenosyl-L-methionine + gamma-Tocopherol <=> S-Adenosyl-L-homocysteine + alpha-Tocopherol (R07236, EC 2.1.1.95). Catalysed by tocopherol O-methyltransferase: HCG48_01380.
5) From the product of step 1: 2-Methyl-6-phytylquinol <=> delta-Tocopherol (R07503, EC 5.5.1.24). Catalysed by tocopherol cyclase: HCG48_06465.
6) delta-Tocopherol <=> beta-Tocopherol. delta-Tocopherol + S-Adenosyl-L-methionine <=> beta-Tocopherol + S-Adenosyl-L-homocysteine (R07504, EC 2.1.1.95). Catalysed by tocopherol O-methyltransferase: HCG48_01380.
7) From the substrate of step 1: Geranylgeranyl diphosphate + Homogentisate <=> 6-Geranylgeranyl-2-methylbenzene-1,4-diol. Geranylgeranyl diphosphate + Homogentisate <=> Diphosphate + 6-Geranylgeranyl-2-methylbenzene-1,4-diol + CO2 (R10708, EC 2.5.1.116). Catalysed by homogentisate phytyltransferase / homogentisate geranylgeranyltransferase: HCG48_01375.
8) 6-Geranylgeranyl-2-methylbenzene-1,4-diol <=> 6-Geranylgeranyl-2,3-dimethylbenzene-1,4-diol. S-Adenosyl-L-methionine + 6-Geranylgeranyl-2-methylbenzene-1,4-diol <=> S-Adenosyl-L-homocysteine + 6-Geranylgeranyl-2,3-dimethylbenzene-1,4-diol (R10710, EC 2.1.1.295). Catalysed by MPBQ/MSBQ methyltransferase: HCG48_08780.
9) 6-Geranylgeranyl-2,3-dimethylbenzene-1,4-diol <=> gamma-Tocotrienol. gamma-Tocotrienol <=> 6-Geranylgeranyl-2,3-dimethylbenzene-1,4-diol (R10624, EC 5.5.1.24). Catalysed by tocopherol cyclase: HCG48_06465.
10) gamma-Tocotrienol <=> alpha-Tocotrienol. S-Adenosyl-L-methionine + gamma-Tocotrienol <=> S-Adenosyl-L-homocysteine + alpha-Tocotrienol (R10491, EC 2.1.1.95). Catalysed by tocopherol O-methyltransferase: HCG48_01380.
11) From the product of step 7: 6-Geranylgeranyl-2-methylbenzene-1,4-diol <=> delta-Tocotrienol. delta-Tocotrienol <=> 6-Geranylgeranyl-2-methylbenzene-1,4-diol (R10623, EC 5.5.1.24). Catalysed by tocopherol cyclase: HCG48_06465.
12) delta-Tocotrienol <=> beta-Tocotrienol. S-Adenosyl-L-methionine + delta-Tocotrienol <=> S-Adenosyl-L-homocysteine + beta-Tocotrienol (R10492, EC 2.1.1.95). Catalysed by tocopherol O-methyltransferase: HCG48_01380.

De novo purine biosynthesis, PRPP + glutamine => IMP (module M00048, complete in this genome)
1) 5-Phospho-alpha-D-ribose 1-diphosphate + L-Glutamine <=> 5-Phosphoribosylamine. 5-Phosphoribosylamine + Diphosphate + L-Glutamate <=> L-Glutamine + 5-Phospho-alpha-D-ribose 1-diphosphate + H2O (R01072, EC 2.4.2.14). Catalysed by amidophosphoribosyltransferase: HCG48_15955.
2) 5-Phosphoribosylamine <=> 5'-Phosphoribosylglycinamide. ATP + 5-Phosphoribosylamine + Glycine <=> ADP + Orthophosphate + 5'-Phosphoribosylglycinamide (R04144, EC 6.3.4.13). Catalysed by phosphoribosylamine---glycine ligase: purD (HCG48_18635).
3) 5'-Phosphoribosylglycinamide <=> 5'-Phosphoribosyl-N-formylglycinamide. 10-Formyltetrahydrofolate + 5'-Phosphoribosylglycinamide <=> Tetrahydrofolate + 5'-Phosphoribosyl-N-formylglycinamide (R04325, EC 2.1.2.2). Catalysed by phosphoribosylglycinamide formyltransferase 1: HCG48_13385. Alternatively: Formate + ATP + 5'-Phosphoribosylglycinamide <=> ADP + Orthophosphate + 5'-Phosphoribosyl-N-formylglycinamide (R06974, EC 6.3.1.21). Catalysed by phosphoribosylglycinamide formyltransferase 2: purT (HCG48_12850).
4) 5'-Phosphoribosyl-N-formylglycinamide <=> 2-(Formamido)-N1-(5'-phosphoribosyl)acetamidine. ATP + 5'-Phosphoribosyl-N-formylglycinamide + L-Glutamine + H2O <=> ADP + Orthophosphate + 2-(Formamido)-N1-(5'-phosphoribosyl)acetamidine + L-Glutamate (R04463, EC 6.3.5.3). Catalysed by phosphoribosylformylglycinamidine synthase subunit PurS: purS (HCG48_17565); phosphoribosylformylglycinamidine synthase subunit PurQ / glutaminase: purQ (HCG48_17560); phosphoribosylformylglycinamidine synthase subunit PurL: purL (HCG48_15950).
5) 2-(Formamido)-N1-(5'-phosphoribosyl)acetamidine <=> Aminoimidazole ribotide. ATP + 2-(Formamido)-N1-(5'-phosphoribosyl)acetamidine <=> ADP + Orthophosphate + Aminoimidazole ribotide (R04208, EC 6.3.3.1). Catalysed by phosphoribosylformylglycinamidine cyclo-ligase: HCG48_19995.
6) Aminoimidazole ribotide <=> 5-Carboxyamino-1-(5-phospho-D-ribosyl)imidazole. ATP + Aminoimidazole ribotide + HCO3- <=> ADP + Orthophosphate + 5-Carboxyamino-1-(5-phospho-D-ribosyl)imidazole (R07404, EC 6.3.4.18). Catalysed by 5-(carboxyamino)imidazole ribonucleotide synthase: HCG48_12965.
7) 5-Carboxyamino-1-(5-phospho-D-ribosyl)imidazole <=> 1-(5-Phospho-D-ribosyl)-5-amino-4-imidazolecarboxylate (R07405, EC 5.4.99.18). Catalysed by 5-(carboxyamino)imidazole ribonucleotide mutase: purE (HCG48_20005).
8) 1-(5-Phospho-D-ribosyl)-5-amino-4-imidazolecarboxylate <=> 1-(5'-Phosphoribosyl)-5-amino-4-(N-succinocarboxamide)-imidazole. ATP + 1-(5-Phospho-D-ribosyl)-5-amino-4-imidazolecarboxylate + L-Aspartate <=> ADP + Orthophosphate + 1-(5'-Phosphoribosyl)-5-amino-4-(N-succinocarboxamide)-imidazole (R04591, EC 6.3.2.6). Catalysed by phosphoribosylaminoimidazole-succinocarboxamide synthase: HCG48_23815.
9) 1-(5'-Phosphoribosyl)-5-amino-4-(N-succinocarboxamide)-imidazole <=> 1-(5'-Phosphoribosyl)-5-amino-4-imidazolecarboxamide. 1-(5'-Phosphoribosyl)-5-amino-4-(N-succinocarboxamide)-imidazole <=> Fumarate + 1-(5'-Phosphoribosyl)-5-amino-4-imidazolecarboxamide (R04559, EC 4.3.2.2). Catalysed by adenylosuccinate lyase: HCG48_05215.
10) 1-(5'-Phosphoribosyl)-5-amino-4-imidazolecarboxamide <=> 1-(5'-Phosphoribosyl)-5-formamido-4-imidazolecarboxamide. 10-Formyltetrahydrofolate + 1-(5'-Phosphoribosyl)-5-amino-4-imidazolecarboxamide <=> Tetrahydrofolate + 1-(5'-Phosphoribosyl)-5-formamido-4-imidazolecarboxamide (R04560, EC 2.1.2.3). Catalysed by phosphoribosylaminoimidazolecarboxamide formyltransferase / IMP cyclohydrolase: purH (HCG48_08315).
11) 1-(5'-Phosphoribosyl)-5-formamido-4-imidazolecarboxamide <=> IMP. IMP + H2O <=> 1-(5'-Phosphoribosyl)-5-formamido-4-imidazolecarboxamide (R01127, EC 3.5.4.10). Catalysed by phosphoribosylaminoimidazolecarboxamide formyltransferase / IMP cyclohydrolase: purH.

Pentose phosphate pathway (Pentose phosphate cycle) (module M00004, complete in this genome)
1) beta-D-Glucose 6-phosphate <=> D-Glucono-1,5-lactone 6-phosphate. beta-D-Glucose 6-phosphate + NADP+ <=> D-Glucono-1,5-lactone 6-phosphate + NADPH + H+ (R02736, EC 1.1.1.363, 1.1.1.49). Catalysed by glucose-6-phosphate 1-dehydrogenase: HCG48_18895. Alternatively: beta-D-Glucose 6-phosphate + NAD+ <=> D-Glucono-1,5-lactone 6-phosphate + NADH + H+ (R10907, EC 1.1.1.363). Catalysed by glucose-6-phosphate 1-dehydrogenase: HCG48_18895.
2) D-Glucono-1,5-lactone 6-phosphate <=> 6-Phospho-D-gluconate. D-Glucono-1,5-lactone 6-phosphate + H2O <=> 6-Phospho-D-gluconate (R02035, EC 3.1.1.31). Catalysed by 6-phosphogluconolactonase: pgl (HCG48_20455).
3) 6-Phospho-D-gluconate <=> D-Ribulose 5-phosphate. 6-Phospho-D-gluconate + NADP+ <=> D-Ribulose 5-phosphate + CO2 + NADPH + H+ (R01528, EC 1.1.1.44). Catalysed by 6-phosphogluconate dehydrogenase: gnd (HCG48_24970). Alternatively: 6-Phospho-D-gluconate + NAD+ <=> D-Ribulose 5-phosphate + CO2 + NADH + H+ (R10221, EC 1.1.1.343). Catalysed by 6-phosphogluconate dehydrogenase: gnd.
4) D-Ribulose 5-phosphate <=> D-Xylulose 5-phosphate. Reaction R01529 (HCG48_21745), as in step 13 of module M00165.
5) From the product of step 3: D-Ribulose 5-phosphate <=> D-Ribose 5-phosphate. Reaction R01056 (rpiA), as in step 12 of module M00165.
6) D-Ribose 5-phosphate + D-Xylulose 5-phosphate <=> Sedoheptulose 7-phosphate + D-Glyceraldehyde 3-phosphate. Reaction R01641 (tkt), as in step 11 of module M00165.
7) Sedoheptulose 7-phosphate + D-Glyceraldehyde 3-phosphate <=> D-Erythrose 4-phosphate + D-Fructose 6-phosphate. Reaction R08575 (tal, HCG48_23175), as in step 9 of module M00165.
8) D-Erythrose 4-phosphate + D-Xylulose 5-phosphate <=> D-Fructose 6-phosphate + D-Glyceraldehyde 3-phosphate. Reaction R01067 (tkt), as in step 7 of module M00165.
9) D-Fructose 6-phosphate <=> alpha-D-Glucose 6-phosphate. alpha-D-Glucose 6-phosphate <=> D-Fructose 6-phosphate (R13199, EC 5.3.1.9). Catalysed by glucose-6-phosphate isomerase: HCG48_22215.
10) alpha-D-Glucose 6-phosphate <=> beta-D-Glucose 6-phosphate (R02739, EC 5.3.1.9). Catalysed by glucose-6-phosphate isomerase: HCG48_22215.

Glycolysis (Embden-Meyerhof pathway), glucose => pyruvate (module M00001, complete in this genome)
1) alpha-D-Glucose <=> alpha-D-Glucose 6-phosphate. ATP + alpha-D-Glucose <=> ADP + alpha-D-Glucose 6-phosphate (R01786, EC 2.7.1.2). Catalysed by glucokinase: HCG48_19745; glucokinase: HCG48_04040. Alternatively: Polyphosphate + alpha-D-Glucose <=> Polyphosphate + alpha-D-Glucose 6-phosphate (R02189, EC 2.7.1.63). Catalysed by polyphosphate glucokinase: HCG48_21775.
2) alpha-D-Glucose 6-phosphate <=> D-Fructose 6-phosphate. Reaction R13199 (HCG48_22215), as in step 9 of module M00004.
3) D-Fructose 6-phosphate <=> D-Fructose 1,6-bisphosphate. ATP + D-Fructose 6-phosphate <=> ADP + D-Fructose 1,6-bisphosphate (R00756, EC 2.7.1.11). Catalysed by 6-phosphofructokinase 1: HCG48_15665; ATP-dependent phosphofructokinase / diphosphate-dependent phosphofructokinase: HCG48_15675.
4) D-Fructose 1,6-bisphosphate <=> Glycerone phosphate + D-Glyceraldehyde 3-phosphate. Reaction R01068 (fba), as in step 5 of module M00165.
5) Glycerone phosphate <=> D-Glyceraldehyde 3-phosphate. Reaction R01015 (HCG48_14055), as in step 4 of module M00165.
6) D-Glyceraldehyde 3-phosphate <=> 3-Phospho-D-glyceroyl phosphate. Reaction R01061 (gap, HCG48_22255), as in step 3 of module M00165. Alternatively: Reaction R01063 (HCG48_22255), as in step 3 of module M00165.
7) 3-Phospho-D-glyceroyl phosphate <=> 3-Phospho-D-glycerate. Reaction R01512 (HCG48_01685), as in step 2 of module M00165.
8) 3-Phospho-D-glycerate <=> 2-Phospho-D-glycerate. 2-Phospho-D-glycerate <=> 3-Phospho-D-glycerate (R01518, EC 5.4.2.11, 5.4.2.12). Catalysed by 2,3-bisphosphoglycerate-dependent phosphoglycerate mutase: HCG48_09260; 2,3-bisphosphoglycerate-independent phosphoglycerate mutase: HCG48_23655.
9) 2-Phospho-D-glycerate <=> Phosphoenolpyruvate. 2-Phospho-D-glycerate <=> Phosphoenolpyruvate + H2O (R00658, EC 4.2.1.11). Catalysed by enolase 1/2/3: eno (HCG48_22095).
10) Phosphoenolpyruvate <=> Pyruvate. ATP + Pyruvate <=> ADP + Phosphoenolpyruvate (R00200, EC 2.7.1.40). Catalysed by pyruvate kinase: pyk (HCG48_01505), pyk (HCG48_05640).

Heme biosynthesis, plants and bacteria, glutamate => heme (module M00121, complete in this genome)
1) L-Glutamate <=> L-Glutamyl-tRNA(Glu). tRNA(Glu) + L-Glutamate + ATP <=> L-Glutamyl-tRNA(Glu) + Diphosphate + AMP (R05578, EC 6.1.1.17). Catalysed by glutamyl-tRNA synthetase: HCG48_03650.
2) L-Glutamyl-tRNA(Glu) <=> (S)-4-Amino-5-oxopentanoate. L-Glutamyl-tRNA(Glu) + NADPH + H+ <=> (S)-4-Amino-5-oxopentanoate + tRNA(Glu) + NADP+ (R04109, EC 1.2.1.70). Catalysed by glutamyl-tRNA reductase: HCG48_17930.
3) (S)-4-Amino-5-oxopentanoate <=> 5-Aminolevulinate. 5-Aminolevulinate <=> (S)-4-Amino-5-oxopentanoate (R02272, EC 5.4.3.8). Catalysed by glutamate-1-semialdehyde 2,1-aminomutase: hemL (HCG48_16110).
4) 5-Aminolevulinate <=> Porphobilinogen. 2 5-Aminolevulinate <=> Porphobilinogen + 2 H2O (R00036, EC 4.2.1.24). Catalysed by porphobilinogen synthase: hemB (HCG48_05090), hemB (HCG48_20955).
5) Porphobilinogen <=> Hydroxymethylbilane. 4 Porphobilinogen + H2O <=> Hydroxymethylbilane + 4 Ammonia (R00084, EC 2.5.1.61). Catalysed by hydroxymethylbilane synthase: hemC (HCG48_20605).
6) Hydroxymethylbilane <=> Uroporphyrinogen III. Hydroxymethylbilane <=> Uroporphyrinogen III + H2O (R03165, EC 4.2.1.75). Catalysed by uroporphyrinogen-III synthase: HCG48_14390; uroporphyrinogen III methyltransferase / synthase: cobA (HCG48_01735).
7) Uroporphyrinogen III <=> Coproporphyrinogen III. Uroporphyrinogen III <=> Coproporphyrinogen III + 4 CO2 (R03197, EC 4.1.1.37). Catalysed by uroporphyrinogen decarboxylase: HCG48_01460.
8) Coproporphyrinogen III <=> Protoporphyrinogen IX. Coproporphyrinogen III + Oxygen <=> Protoporphyrinogen IX + 2 CO2 + 2 H2O (R03220, EC 1.3.3.3). Catalysed by coproporphyrinogen III oxidase: hemF (HCG48_12395). Alternatively: Coproporphyrinogen III + 2 S-Adenosyl-L-methionine <=> Protoporphyrinogen IX + 2 CO2 + 2 L-Methionine + 2 5'-Deoxyadenosine (R06895, EC 1.3.98.3). Catalysed by oxygen-independent coproporphyrinogen III oxidase: hemN (HCG48_01820).
9) Protoporphyrinogen IX <=> Protoporphyrin. Protoporphyrinogen IX + 3 Oxygen <=> Protoporphyrin + 3 Hydrogen peroxide (R03222, EC 1.3.3.4). Catalysed by protoporphyrinogen/coproporphyrinogen III oxidase: hemG (HCG48_09365).
10) Protoporphyrin <=> Heme. Protoporphyrin + Fe2+ <=> Heme + 2 H+ (R00310, EC 4.98.1.1). Catalysed by protoporphyrin/coproporphyrin ferrochelatase: HCG48_08630, HCG48_16240.

Lycopene biosynthesis, geranylgeranyl-PP => lycopene (module M00097, complete in this genome)
1) Geranylgeranyl diphosphate <=> Prephytoene diphosphate. 2 Geranylgeranyl diphosphate <=> Diphosphate + Prephytoene diphosphate (R02065, EC 2.5.1.32). Catalysed by 15-cis-phytoene synthase: HCG48_10000.
2) Prephytoene diphosphate <=> 15-cis-Phytoene. Prephytoene diphosphate <=> Diphosphate + 15-cis-Phytoene (R04218, EC 2.5.1.32). Catalysed by 15-cis-phytoene synthase: HCG48_10000.
3) 15-cis-Phytoene <=> 15,9'-dicis-Phytofluene. 15-cis-Phytoene + Plastoquinone <=> 15,9'-dicis-Phytofluene + Plastoquinol (R09653, EC 1.3.5.5). Catalysed by 15-cis-phytoene desaturase: pds (HCG48_09995).
4) 15,9'-dicis-Phytofluene <=> 9,15,9'-tricis-zeta-Carotene. 15,9'-dicis-Phytofluene + Plastoquinone <=> 9,15,9'-tricis-zeta-Carotene + Plastoquinol (R09654, EC 1.3.5.5). Catalysed by 15-cis-phytoene desaturase: pds.
5) 9,15,9'-tricis-zeta-Carotene <=> 9,9'-dicis-zeta-Carotene (R09655, EC 5.2.1.12). Catalysed by zeta-carotene isomerase: HCG48_23510.
6) 9,9'-dicis-zeta-Carotene <=> 7,9,9'-tricis-Neurosporene. 9,9'-dicis-zeta-Carotene + Quinone <=> 7,9,9'-tricis-Neurosporene + Hydroquinone (R09656, EC 1.3.5.6). Catalysed by zeta-carotene desaturase: zds (HCG48_04035).
7) 7,9,9'-tricis-Neurosporene <=> 7,9,7',9'-tetracis-Lycopene. 7,9,9'-tricis-Neurosporene + Quinone <=> 7,9,7',9'-tetracis-Lycopene + Hydroquinone (R09658, EC 1.3.5.6). Catalysed by zeta-carotene desaturase: zds.
8) 7,9,7',9'-tetracis-Lycopene <=> Lycopene (R07512, EC 5.2.1.13). Catalysed by prolycopene isomerase: crtH (HCG48_01570).
9) From the product of step 2: 15-cis-Phytoene <=> all-trans-Phytofluene. Reaction R09692. No gene is listed for this step.
10) all-trans-Phytofluene <=> all-trans-zeta-Carotene. all-trans-Phytofluene + Acceptor <=> all-trans-zeta-Carotene + Reduced acceptor (R04787, EC 1.3.5.5). Catalysed by 15-cis-phytoene desaturase: pds.
11) all-trans-zeta-Carotene <=> all-trans-Neurosporene. all-trans-zeta-Carotene + Reduced acceptor + Oxygen <=> all-trans-Neurosporene + 2 H2O + Acceptor (R04798, EC 1.3.5.6). Catalysed by zeta-carotene desaturase: zds.
12) all-trans-Neurosporene <=> Lycopene. all-trans-Neurosporene + Reduced acceptor + Oxygen <=> Lycopene + Acceptor + 2 H2O (R04800, EC 1.3.5.6). Catalysed by zeta-carotene desaturase: zds.

Phylloquinone biosynthesis, chorismate (+ phytyl-PP) => phylloquinol (module M00932, complete in this genome)
1) Chorismate <=> Isochorismate (R01717, EC 5.4.4.2). Catalysed by menaquinone-specific isochorismate synthase: HCG48_16765.
2) Isochorismate <=> 2-Succinyl-5-enolpyruvyl-6-hydroxy-3-cyclohexene-1-carboxylate. Isochorismate + 2-Oxoglutarate <=> 2-Succinyl-5-enolpyruvyl-6-hydroxy-3-cyclohexene-1-carboxylate + CO2 (R08165, EC 2.2.1.9). Catalysed by 2-succinyl-5-enolpyruvyl-6-hydroxy-3-cyclohexene-1-carboxylate synthase: menD (HCG48_16770).
3) 2-Succinyl-5-enolpyruvyl-6-hydroxy-3-cyclohexene-1-carboxylate <=> (1R,6R)-6-Hydroxy-2-succinylcyclohexa-2,4-diene-1-carboxylate. 2-Succinyl-5-enolpyruvyl-6-hydroxy-3-cyclohexene-1-carboxylate <=> (1R,6R)-6-Hydroxy-2-succinylcyclohexa-2,4-diene-1-carboxylate + Pyruvate (R08166, EC 4.2.99.20). Catalysed by 2-succinyl-6-hydroxy-2,4-cyclohexadiene-1-carboxylate synthase: menH (HCG48_16750).
4) (1R,6R)-6-Hydroxy-2-succinylcyclohexa-2,4-diene-1-carboxylate <=> 2-Succinylbenzoate. 2-Succinylbenzoate + H2O <=> (1R,6R)-6-Hydroxy-2-succinylcyclohexa-2,4-diene-1-carboxylate (R04031, EC 4.2.1.113). Catalysed by o-succinylbenzoate synthase: HCG48_16745.
5) 2-Succinylbenzoate <=> 2-Succinylbenzoyl-CoA. ATP + 2-Succinylbenzoate + CoA <=> AMP + Diphosphate + 2-Succinylbenzoyl-CoA (R04030, EC 6.2.1.26). Catalysed by o-succinylbenzoate---CoA ligase: HCG48_16740.
6) 2-Succinylbenzoyl-CoA <=> 1,4-Dihydroxy-2-naphthoyl-CoA. 2-Succinylbenzoyl-CoA <=> 1,4-Dihydroxy-2-naphthoyl-CoA + H2O (R07263, EC 4.1.3.36). Catalysed by naphthoate synthase: menB (HCG48_09225).
7) 1,4-Dihydroxy-2-naphthoyl-CoA <=> 1,4-Dihydroxy-2-naphthoate. 1,4-Dihydroxy-2-naphthoyl-CoA + H2O <=> 1,4-Dihydroxy-2-naphthoate + CoA (R07262, EC 3.1.2.28). Catalysed by 1,4-dihydroxy-2-naphthoyl-CoA hydrolase: HCG48_16730.
8) 1,4-Dihydroxy-2-naphthoate <=> 2-Carboxy-1,4-naphthoquinone. Reaction R12254. No gene is listed for this step.
9) 2-Carboxy-1,4-naphthoquinone + Phytyl diphosphate <=> 2-Phytyl-1,4-naphthoquinone. Phytyl diphosphate + 2-Carboxy-1,4-naphthoquinone <=> 2-Phytyl-1,4-naphthoquinone + Diphosphate + CO2 (R12255, EC 2.5.1.130). Catalysed by 2-carboxy-1,4-naphthoquinone phytyltransferase: HCG48_16755.
10) 2-Phytyl-1,4-naphthoquinone <=> Demethylphylloquinol. 2-Phytyl-1,4-naphthoquinone + NADPH + H+ <=> Demethylphylloquinol + NADP+ (R11061, EC 1.6.5.12). Catalysed by demethylphylloquinone reductase: HCG48_23500.
11) Demethylphylloquinol <=> Phylloquinol. Demethylphylloquinol + S-Adenosyl-L-methionine <=> Phylloquinol + S-Adenosyl-L-homocysteine (R04994, EC 2.1.1.329). Catalysed by demethylphylloquinol methyltransferase: ubiE (HCG48_04760).

C5 isoprenoid biosynthesis, non-mevalonate pathway (module M00096, complete in this genome)
1) D-Glyceraldehyde 3-phosphate + Pyruvate <=> 1-Deoxy-D-xylulose 5-phosphate. Pyruvate + D-Glyceraldehyde 3-phosphate <=> 1-Deoxy-D-xylulose 5-phosphate + CO2 (R05636, EC 2.2.1.7). Catalysed by 1-deoxy-D-xylulose-5-phosphate synthase: HCG48_06910.
2) 1-Deoxy-D-xylulose 5-phosphate <=> 2-C-Methyl-D-erythritol 4-phosphate. 2-C-Methyl-D-erythritol 4-phosphate + NADP+ <=> 1-Deoxy-D-xylulose 5-phosphate + NADPH + H+ (R05688, EC 1.1.1.267). Catalysed by 1-deoxy-D-xylulose-5-phosphate reductoisomerase: HCG48_04900.
3) 2-C-Methyl-D-erythritol 4-phosphate <=> 4-(Cytidine 5'-diphospho)-2-C-methyl-D-erythritol. 2-C-Methyl-D-erythritol 4-phosphate + CTP <=> 4-(Cytidine 5'-diphospho)-2-C-methyl-D-erythritol + Diphosphate (R05633, EC 2.7.7.60). Catalysed by 2-C-methyl-D-erythritol 4-phosphate cytidylyltransferase: HCG48_20540.
4) 4-(Cytidine 5'-diphospho)-2-C-methyl-D-erythritol <=> 2-Phospho-4-(cytidine 5'-diphospho)-2-C-methyl-D-erythritol. 4-(Cytidine 5'-diphospho)-2-C-methyl-D-erythritol + ATP <=> 2-Phospho-4-(cytidine 5'-diphospho)-2-C-methyl-D-erythritol + ADP (R05634, EC 2.7.1.148). Catalysed by 4-diphosphocytidyl-2-C-methyl-D-erythritol kinase: HCG48_25065.
5) 2-Phospho-4-(cytidine 5'-diphospho)-2-C-methyl-D-erythritol <=> 2-C-Methyl-D-erythritol 2,4-cyclodiphosphate. 2-Phospho-4-(cytidine 5'-diphospho)-2-C-methyl-D-erythritol <=> 2-C-Methyl-D-erythritol 2,4-cyclodiphosphate + CMP (R05637, EC 4.6.1.12). Catalysed by 2-C-methyl-D-erythritol 2,4-cyclodiphosphate synthase: HCG48_15115.
6) 2-C-Methyl-D-erythritol 2,4-cyclodiphosphate <=> 1-Hydroxy-2-methyl-2-butenyl 4-diphosphate. 2-C-Methyl-D-erythritol 2,4-cyclodiphosphate + 2 Reduced ferredoxin <=> 1-Hydroxy-2-methyl-2-butenyl 4-diphosphate + H2O + 2 Oxidized ferredoxin (R08689, EC 1.17.7.1). Catalysed by (E)-4-hydroxy-3-methylbut-2-enyl-diphosphate synthase: ispG (HCG48_09200). Alternatively: 1-Hydroxy-2-methyl-2-butenyl 4-diphosphate + H2O + Oxidized flavodoxin <=> 2-C-Methyl-D-erythritol 2,4-cyclodiphosphate + Reduced flavodoxin (R10859, EC 1.17.7.3). Catalysed by (E)-4-hydroxy-3-methylbut-2-enyl-diphosphate synthase: ispG.
7) 1-Hydroxy-2-methyl-2-butenyl 4-diphosphate <=> Isopentenyl diphosphate. 1-Hydroxy-2-methyl-2-butenyl 4-diphosphate + 2 Reduced ferredoxin + 2 H+ <=> Isopentenyl diphosphate + 2 Oxidized ferredoxin + H2O (R05884, EC 1.17.7.4). Catalysed by 4-hydroxy-3-methylbut-2-en-1-yl diphosphate reductase: HCG48_20020.
8) Isopentenyl diphosphate <=> Dimethylallyl diphosphate (R01123, EC 5.3.3.2). Catalysed by isopentenyl-diphosphate Delta-isomerase: HCG48_24130.

Lysine biosynthesis, DAP aminotransferase pathway, aspartate => lysine (module M00527, complete in this genome)
1) L-Aspartate <=> 4-Phospho-L-aspartate. ATP + L-Aspartate <=> ADP + 4-Phospho-L-aspartate (R00480, EC 2.7.2.4). Catalysed by aspartate kinase: HCG48_09900.
2) 4-Phospho-L-aspartate <=> L-Aspartate 4-semialdehyde. L-Aspartate 4-semialdehyde + Orthophosphate + NADP+ <=> 4-Phospho-L-aspartate + NADPH + H+ (R02291, EC 1.2.1.11). Catalysed by aspartate-semialdehyde dehydrogenase: HCG48_16795.
3) L-Aspartate 4-semialdehyde <=> (2S,4S)-4-Hydroxy-2,3,4,5-tetrahydrodipicolinate. L-Aspartate 4-semialdehyde + Pyruvate <=> (2S,4S)-4-Hydroxy-2,3,4,5-tetrahydrodipicolinate + H2O (R10147, EC 4.3.3.7). Catalysed by 4-hydroxy-tetrahydrodipicolinate synthase: dapA (HCG48_16805).
